One subsystem of 1262793.0 (lanl/friendlyNets), a genome-scale metabolic model of Clostridium sp. CAG:302: 5 reactions and 2 genes.
The model file names no subsystems; reactions are grouped by the subsystem or pathway that their identifiers have in BiGG, VMH, KEGG or MetaCyc, so a group may be only a fragment of its pathway.

1. Formate:tetrahydrofolate ligase (ADP-forming), EC 6.3.4.3
   Formate + Tetrahydrofolate + ATP → 10-Formyltetrahydrofolate + ADP + Phosphate  (cytosol)
   Genes: CDB91305.1

2. 5,6,7,8-Tetrahydrofolate:NADP+ oxidoreductase, EC 1.5.1.3
   NADP + Tetrahydrofolate ⇌ NADPH + H+ + Dihydrofolate  (cytosol)
   Genes: CDB92017.1

3. Dihydrofolate:NADP+ oxidoreductase, EC 1.5.1.3
   Dihydrofolate + NADP ⇌ Folate + NADPH + H+  (cytosol)
   Genes: CDB92017.1

4. 5,10-methylenetetrahydrofolate:NADP+ oxidoreductase, EC 1.5.1.5
   NADP + 5-10-Methylenetetrahydrofolate → 5-10-Methenyltetrahydrofolate + NADPH  (cytosol)

5. 5,10-Methenyltetrahydrofolate 5-hydrolase(decyclizing), EC 3.5.4.9
   H2O + 5-10-Methenyltetrahydrofolate → H+ + 10-Formyltetrahydrofolate  (cytosol)

Subsystem: One carbon pool by folate